Pathway: Nucleotide metabolism - Glaciihabitans sp. INWT7
KEGG pathway gln01232
Organism: Glaciihabitans sp. INWT7 (Prokaryotes > Bacteria > Actinomycetota > Glaciihabitans)
The steps and any description are KEGG's general ones. This genome's genes are matched to them by orthology.
Class: Pathway map

## Deoxyribonucleotide biosynthesis, ADP/GDP/CDP/UDP => dATP/dGTP/dCTP/dUTP (module M00053, complete in this genome)
Step 1: ADP => dADP. dADP + Thioredoxin disulfide + H2O <=> Thioredoxin + ADP (R02017, EC 1.17.4.1). Catalysed by ribonucleoside-diphosphate reductase alpha chain: F1C58_13090; ribonucleoside-diphosphate reductase beta chain: F1C58_13080.
Step 2: dADP <=> dATP. ATP + dADP <=> ADP + dATP (R01137, EC 2.7.4.6). Catalysed by nucleoside-diphosphate kinase: F1C58_09735.
Step 3: New starting compound: GDP => dGDP. dGDP + Thioredoxin disulfide + H2O <=> GDP + Thioredoxin (R02019, EC 1.17.4.1). Catalysed by ribonucleoside-diphosphate reductase alpha chain: F1C58_13090; ribonucleoside-diphosphate reductase beta chain: F1C58_13080.
Step 4: dGDP <=> dGTP. ATP + dGDP <=> ADP + dGTP (R01857, EC 2.7.4.6). Catalysed by nucleoside-diphosphate kinase: F1C58_09735.
Step 5: New starting compound: CDP => dCDP. dCDP + Thioredoxin disulfide + H2O <=> Thioredoxin + CDP (R02024, EC 1.17.4.1). Catalysed by ribonucleoside-diphosphate reductase alpha chain: F1C58_13090; ribonucleoside-diphosphate reductase beta chain: F1C58_13080.
Step 6: dCDP <=> dCTP. ATP + dCDP <=> ADP + dCTP (R02326, EC 2.7.4.6). Catalysed by nucleoside-diphosphate kinase: F1C58_09735.
Step 7: New starting compound: UDP <=> dUDP. dUDP + Thioredoxin disulfide + H2O <=> Thioredoxin + UDP (R02018, EC 1.17.4.1). Catalysed by ribonucleoside-diphosphate reductase alpha chain: F1C58_13090; ribonucleoside-diphosphate reductase beta chain: F1C58_13080.
Step 8: dUDP <=> dUTP. ATP + dUDP <=> ADP + dUTP (R02331, EC 2.7.4.6). Catalysed by nucleoside-diphosphate kinase: F1C58_09735.

## Pyrimidine deoxyribonucleotide biosynthesis, UDP => dTTP (module M00938, complete in this genome)
Step 1: UDP <=> dUDP. Reaction R02018 (F1C58_13090, F1C58_13080), as in step 7 of module M00053.
Step 2: dUDP <=> dUTP. Reaction R02331 (F1C58_09735), as in step 8 of module M00053.
Step 3: dUTP => dUMP. dUTP + H2O <=> dUMP + Diphosphate (R02100, EC 3.6.1.23). Catalysed by dUTP diphosphatase: F1C58_08525.
Step 4: dUMP => dTMP. dUMP + 5,10-Methylenetetrahydrofolate <=> Dihydrofolate + dTMP (R02101, EC 2.1.1.45). Catalysed by thymidylate synthase: F1C58_13195.
Step 5: dTMP => dTDP. ATP + dTMP <=> ADP + dTDP (R02094, EC 2.7.4.9). Catalysed by dTMP kinase: tmk (F1C58_02300).
Step 6: dTDP <=> dTTP. ATP + dTDP <=> ADP + dTTP (R02093, EC 2.7.4.6). Catalysed by nucleoside-diphosphate kinase: F1C58_09735.

## Guanine ribonucleotide biosynthesis, IMP => GDP,GTP (module M00050, complete in this genome)
Step 1: IMP => Xanthosine 5'-phosphate. IMP + NAD+ + H2O <=> Xanthosine 5'-phosphate + NADH + H+ (R01130, EC 1.1.1.205). Catalysed by IMP dehydrogenase: F1C58_13975, guaB (F1C58_13985).
Step 2: Xanthosine 5'-phosphate => GMP. ATP + Xanthosine 5'-phosphate + Ammonia <=> AMP + Diphosphate + GMP (R01230, EC 6.3.5.2). Catalysed by GMP synthase (glutamine-hydrolysing): F1C58_01285, guaA (F1C58_13945). Alternatively: ATP + Xanthosine 5'-phosphate + L-Glutamine + H2O <=> AMP + Diphosphate + GMP + L-Glutamate (R01231, EC 6.3.5.2). Catalysed by GMP synthase (glutamine-hydrolysing): F1C58_01285, guaA.
Step 3: GMP <=> GDP. ATP + GMP <=> ADP + GDP (R00332, EC 2.7.4.8). Catalysed by guanylate kinase: F1C58_08155.
Step 4: GDP <=> GTP. ATP + GDP <=> ADP + GTP (R00330, EC 2.7.4.6). Catalysed by nucleoside-diphosphate kinase: F1C58_09735.

## Pyrimidine ribonucleotide biosynthesis, UMP => UDP/UTP,CDP/CTP (module M00052, complete in this genome)
Step 1: UMP <=> UDP. ATP + UMP <=> ADP + UDP (R00158, EC 2.7.4.22). Catalysed by uridylate kinase: F1C58_10960.
Step 2: UDP <=> UTP. ATP + UDP <=> ADP + UTP (R00156, EC 2.7.4.6). Catalysed by nucleoside-diphosphate kinase: F1C58_09735.
Step 3: UTP => CTP. ATP + UTP + Ammonia <=> ADP + Orthophosphate + CTP (R00571, EC 6.3.4.2). Catalysed by CTP synthase: F1C58_06360. Alternatively: ATP + UTP + L-Glutamine + H2O <=> ADP + Orthophosphate + CTP + L-Glutamate (R00573, EC 6.3.4.2). Catalysed by CTP synthase: F1C58_06360.
Step 4: CTP <=> CDP. ATP + CDP <=> ADP + CTP (R00570, EC 2.7.4.6). Catalysed by nucleoside-diphosphate kinase: F1C58_09735.

## Adenine ribonucleotide biosynthesis, IMP => ADP,ATP (module M00049, complete in this genome)
Step 1: IMP => N6-(1,2-Dicarboxyethyl)-AMP. GTP + IMP + L-Aspartate <=> GDP + Orthophosphate + N6-(1,2-Dicarboxyethyl)-AMP (R01135, EC 6.3.4.4). Catalysed by adenylosuccinate synthase: F1C58_15300.
Step 2: N6-(1,2-Dicarboxyethyl)-AMP => AMP. N6-(1,2-Dicarboxyethyl)-AMP <=> Fumarate + AMP (R01083, EC 4.3.2.2). Catalysed by adenylosuccinate lyase: purB (F1C58_15955).
Step 3: AMP <=> ADP. ATP + AMP <=> 2 ADP (R00127, EC 2.7.4.3). Catalysed by adenylate kinase: F1C58_14145.
Step 4: ADP <=> ATP. ATP + NDP <=> ADP + Nucleoside triphosphate (R00331, EC 2.7.4.6). Catalysed by nucleoside-diphosphate kinase: F1C58_09735.

## Adenine ribonucleotide degradation, AMP => Urate (module M00958, partly present)
Step 1: AMP => IMP. Reaction R00181. No gene is listed for this step.
Step 2: IMP => Inosine. IMP + H2O <=> Inosine + Orthophosphate (R01126, EC 3.1.3.5). Catalysed by 5'-nucleotidase: F1C58_14650, F1C58_15010; 5'-nucleotidase: F1C58_15340.
Step 3: From the substrate of step 1: AMP => Adenosine. AMP + H2O <=> Adenosine + Orthophosphate (R00183, EC 3.1.3.5). Catalysed by 5'-nucleotidase: F1C58_14650, F1C58_15010; 5'-nucleotidase: F1C58_15340.
Step 4: Adenosine => Inosine. Adenosine + H2O <=> Inosine + Ammonia (R01560, EC 3.5.4.4). Catalysed by adenosine deaminase: F1C58_02830.
Step 5: Inosine <=> Hypoxanthine. Inosine + Orthophosphate <=> Hypoxanthine + alpha-D-Ribose 1-phosphate (R01863, EC 2.4.2.1). Catalysed by purine-nucleoside phosphorylase: F1C58_02860.
Step 6: Hypoxanthine => Xanthine. Reaction R01768 or R01769. No gene is listed for this step.
Step 7: Xanthine => Urate. Reaction R02103 or R02107. No gene is listed for this step.

## Guanine ribonucleotide degradation, GMP => Urate (module M00959, partly present)
Step 1: GMP => Guanosine. GMP + H2O <=> Guanosine + Orthophosphate (R01227, EC 3.1.3.5). Catalysed by 5'-nucleotidase: F1C58_14650, F1C58_15010; 5'-nucleotidase: F1C58_15340.
Step 2: Guanosine <=> Guanine. Guanosine + Orthophosphate <=> Guanine + alpha-D-Ribose 1-phosphate (R02147, EC 2.4.2.1). Catalysed by purine-nucleoside phosphorylase: F1C58_02860.
Step 3: Guanine => Xanthine. Guanine + H2O <=> Xanthine + Ammonia (R01676, EC 3.5.4.3). Catalysed by guanine deaminase: F1C58_03560.
Step 4: Xanthine => Urate. Reaction R02103 or R02107. No gene is listed for this step.

## Further reactions
* Adenine <=> AMP. AMP + Diphosphate <=> Adenine + 5-Phospho-alpha-D-ribose 1-diphosphate (R00190, EC 2.4.2.7). Catalysed by adenine phosphoribosyltransferase: F1C58_12290.
* Hypoxanthine => IMP. IMP + Diphosphate <=> Hypoxanthine + 5-Phospho-alpha-D-ribose 1-diphosphate (R01132, EC 2.4.2.8). Catalysed by hypoxanthine phosphoribosyltransferase: hpt (F1C58_14770).
* GMP => IMP. IMP + Ammonia + NADP+ <=> GMP + NADPH + H+ (R01134, EC 1.7.1.7). Catalysed by GMP reductase: F1C58_05045.
* dGTP => Deoxyguanosine. dGTP + H2O <=> Deoxyguanosine + Triphosphate (R01856, EC 3.1.5.1). Catalysed by dGTPase: F1C58_09015.
* dGMP => Deoxyguanosine. dGMP + H2O <=> Deoxyguanosine + Orthophosphate (R01968, EC 3.1.3.5). Catalysed by 5'-nucleotidase: F1C58_14650, F1C58_15010; 5'-nucleotidase: F1C58_15340.
* Deoxyguanosine <=> Guanine. Deoxyguanosine + Orthophosphate <=> Guanine + 2-Deoxy-D-ribose 1-phosphate (R01969, EC 2.4.2.1). Catalysed by purine-nucleoside phosphorylase: F1C58_02860.
* Guanine => GMP. GMP + Diphosphate <=> Guanine + 5-Phospho-alpha-D-ribose 1-diphosphate (R01229, EC 2.4.2.8). Catalysed by hypoxanthine phosphoribosyltransferase: hpt.
* dGMP <=> dGDP. ATP + dGMP <=> ADP + dGDP (R02090, EC 2.7.4.8). Catalysed by guanylate kinase: F1C58_08155.
* Cytosine => Uracil. Cytosine + H2O <=> Uracil + Ammonia (R00974, EC 3.5.4.1). Catalysed by cytosine/creatinine deaminase: F1C58_03625.
* Uracil => UMP. UMP + Diphosphate <=> Uracil + 5-Phospho-alpha-D-ribose 1-diphosphate (R00966, EC 2.4.2.9). Catalysed by uracil phosphoribosyltransferase: F1C58_01275; pyrimidine operon attenuation protein / uracil phosphoribosyltransferase: pyrR (F1C58_08190).
* UMP => Uridine. UMP + H2O <=> Uridine + Orthophosphate (R00963, EC 3.1.3.5). Catalysed by 5'-nucleotidase: F1C58_14650, F1C58_15010; 5'-nucleotidase: F1C58_15340.
* Uridine => Uracil. Uridine + H2O <=> Uracil + D-Ribose (R01080, EC 3.2.2.3). Catalysed by inosine/uridine nucleosidase: F1C58_02825.
* CMP => Cytidine. CMP + H2O <=> Cytidine + Orthophosphate (R00511, EC 3.1.3.5). Catalysed by 5'-nucleotidase: F1C58_14650, F1C58_15010; 5'-nucleotidase: F1C58_15340.
* CMP <=> CDP. ATP + CMP <=> ADP + CDP (R00512, EC 2.7.4.25). Catalysed by CMP/dCMP kinase: cmk (F1C58_06405).
* Cytidine => Uridine. Cytidine + H2O <=> Uridine + Ammonia (R01878, EC 3.5.4.5). Catalysed by cytidine deaminase: F1C58_02810.
* dUMP => dUDP. ATP + dUMP <=> ADP + dUDP (R02098, EC 2.7.4.9). Catalysed by dTMP kinase: tmk.
* dUMP => Deoxyuridine. dUMP + H2O <=> Deoxyuridine + Orthophosphate (R02102, EC 3.1.3.5). Catalysed by 5'-nucleotidase: F1C58_14650, F1C58_15010; 5'-nucleotidase: F1C58_15340.
* Deoxyuridine => dUMP. ATP + Deoxyuridine <=> ADP + dUMP (R02099, EC 2.7.1.21). Catalysed by thymidine kinase: F1C58_02235.
* dCMP => Deoxycytidine. dCMP + H2O <=> Deoxycytidine + Orthophosphate (R01664, EC 3.1.3.5). Catalysed by 5'-nucleotidase: F1C58_14650, F1C58_15010; 5'-nucleotidase: F1C58_15340.
* dCMP <=> dCDP. ATP + dCMP <=> ADP + dCDP (R01665, EC 2.7.4.25). Catalysed by CMP/dCMP kinase: cmk.
* Deoxycytidine => Deoxyuridine. Deoxycytidine + H2O <=> Deoxyuridine + Ammonia (R02485, EC 3.5.4.5). Catalysed by cytidine deaminase: F1C58_02810.
* dCTP => dUTP. dCTP + H2O <=> dUTP + Ammonia (R02325, EC 3.5.4.13). Catalysed by dCTP deaminase: F1C58_15515.
* dTMP => Thymidine. dTMP + H2O <=> Thymidine + Orthophosphate (R01569, EC 3.1.3.5). Catalysed by 5'-nucleotidase: F1C58_14650, F1C58_15010; 5'-nucleotidase: F1C58_15340.
* Thymidine => dTMP. ATP + Thymidine <=> ADP + dTMP (R01567, EC 2.7.1.21). Catalysed by thymidine kinase: F1C58_02235.
* Thymidine <=> Thymine. Thymidine + Orthophosphate <=> Thymine + 2-Deoxy-D-ribose 1-phosphate (R01570, EC 2.4.2.4). Catalysed by thymidine phosphorylase: F1C58_02815.
* dTTP => dTMP. dTTP + H2O <=> dTMP + Diphosphate (R11323, EC 3.6.1.-). Catalysed by nucleoside triphosphate pyrophosphatase: F1C58_02880.
* Inosine => Hypoxanthine. Inosine + H2O <=> Hypoxanthine + D-Ribose (R01770, EC 3.2.2.2). Catalysed by inosine/uridine nucleosidase: F1C58_02825.
* Adenosine <=> Adenine. Adenosine + Orthophosphate <=> Adenine + alpha-D-Ribose 1-phosphate (R01561, EC 2.4.2.1). Catalysed by purine-nucleoside phosphorylase: F1C58_02860.
* Xanthine => Xanthosine 5'-phosphate. Xanthosine 5'-phosphate + Diphosphate <=> Xanthine + 5-Phospho-alpha-D-ribose 1-diphosphate (R02142, EC 2.4.2.8). Catalysed by hypoxanthine phosphoribosyltransferase: hpt.
* Xanthosine 5'-phosphate => Xanthosine. Xanthosine 5'-phosphate + H2O <=> Xanthosine + Orthophosphate (R02719, EC 3.1.3.5). Catalysed by 5'-nucleotidase: F1C58_14650, F1C58_15010; 5'-nucleotidase: F1C58_15340.
* Xanthosine <=> Xanthine. Xanthosine + Orthophosphate <=> Xanthine + alpha-D-Ribose 1-phosphate (R02297, EC 2.4.2.1). Catalysed by purine-nucleoside phosphorylase: F1C58_02860.
* UTP => UMP. UTP + H2O <=> UMP + Diphosphate (R00662, EC 3.6.1.-). Catalysed by nucleoside triphosphate pyrophosphatase: F1C58_02880.
* CTP => CMP. CTP + H2O <=> CMP + Diphosphate (R00515, EC 3.6.1.-). Catalysed by nucleoside triphosphate pyrophosphatase: F1C58_02880.
* XTP => Xanthosine 5'-phosphate. XTP + H2O <=> Xanthosine 5'-phosphate + Diphosphate (R02720, EC 3.6.1.66). Catalysed by XTP/dITP diphosphohydrolase: rdgB (F1C58_04655).
* dIDP <=> dITP. ATP + dIDP <=> ADP + dITP (R03530, EC 2.7.4.6). Catalysed by nucleoside-diphosphate kinase: F1C58_09735.
* dITP => 2'-Deoxyinosine 5'-phosphate. dITP + H2O <=> 2'-Deoxyinosine 5'-phosphate + Diphosphate (R03531, EC 3.6.1.66). Catalysed by XTP/dITP diphosphohydrolase: rdgB.
* 2'-Deoxyinosine 5'-phosphate => Deoxyinosine. 2'-Deoxyinosine 5'-phosphate + H2O <=> Deoxyinosine + Orthophosphate (R12958, EC 3.1.3.5). Catalysed by 5'-nucleotidase: F1C58_14650, F1C58_15010; 5'-nucleotidase: F1C58_15340.
* Deoxyinosine <=> Hypoxanthine. Deoxyinosine + Orthophosphate <=> Hypoxanthine + 2-Deoxy-D-ribose 1-phosphate (R02748, EC 2.4.2.1). Catalysed by purine-nucleoside phosphorylase: F1C58_02860.
* IDP <=> ITP. ATP + IDP <=> ADP + ITP (R00722, EC 2.7.4.6). Catalysed by nucleoside-diphosphate kinase: F1C58_09735.
* dAMP <=> dADP. ATP + dAMP <=> ADP + dADP (R01547, EC 2.7.4.3). Catalysed by adenylate kinase: F1C58_14145.
* dAMP => Deoxyadenosine. dAMP + H2O <=> Deoxyadenosine + Orthophosphate (R02088, EC 3.1.3.5). Catalysed by 5'-nucleotidase: F1C58_14650, F1C58_15010; 5'-nucleotidase: F1C58_15340.
* Deoxyadenosine => Deoxyinosine. Deoxyadenosine + H2O <=> Deoxyinosine + Ammonia (R02556, EC 3.5.4.4). Catalysed by adenosine deaminase: F1C58_02830.
* Deoxyadenosine <=> Adenine. Deoxyadenosine + Orthophosphate <=> Adenine + 2-Deoxy-D-ribose 1-phosphate (R02557, EC 2.4.2.1). Catalysed by purine-nucleoside phosphorylase: F1C58_02860.

## Modules complete in this genome
* Adenine ribonucleotide biosynthesis, IMP => ADP,ATP (M00049)
* Guanine ribonucleotide biosynthesis, IMP => GDP,GTP (M00050)
* Pyrimidine ribonucleotide biosynthesis, UMP => UDP/UTP,CDP/CTP (M00052)
* Deoxyribonucleotide biosynthesis, ADP/GDP/CDP/UDP => dATP/dGTP/dCTP/dUTP (M00053)
* Pyrimidine deoxyribonucleotide biosynthesis, UDP => dTTP (M00938)
